A KEGG organism pathway
Organism: Methylobacterium sp. 4-46 (Prokaryotes > Bacteria > Alphaproteobacteria > Methylobacterium) (part 4 of 9)
Projected from a reference pathway through KEGG orthologs, so not all of it need apply to this organism.

[Reaction sequence 61 (genes listed for only part of it)]
11) Succinate <=> Fumarate. Reaction R02164 (M446_6040, M446_6042, M446_6038, M446_6039), as in step 8 of reaction sequence 3.
12) Fumarate <=> (S)-Malate. Reaction R01082 (M446_1095), as in step 9 of reaction sequence 3.
13) (S)-Malate <=> L-Malyl-CoA. Reaction R00406. No gene is listed for this step.
14) L-Malyl-CoA <=> Acetyl-CoA + Glyoxylate. Reaction R00473 (M446_6315, M446_6559), as in step 9 of reaction sequence 11.
15) From the product of step 6: Propanoyl-CoA <=> L-erythro-3-Methylmalyl-CoA. Propanoyl-CoA + Glyoxylate <=> L-erythro-3-Methylmalyl-CoA (R00934, EC 4.1.3.24). Catalysed by malyl-CoA/(S)-citramalyl-CoA lyase: M446_6315, M446_6559.
16) L-erythro-3-Methylmalyl-CoA <=> 2-Methylfumaryl-CoA. L-erythro-3-Methylmalyl-CoA <=> 2-Methylfumaryl-CoA + H2O (R05076, EC 4.2.1.148). Catalysed by 2-methylfumaryl-CoA hydratase: M446_3940.
17) 2-Methylfumaryl-CoA <=> 3-Methylfumaryl-CoA. Reaction R09283. No gene is listed for this step.
18) 3-Methylfumaryl-CoA <=> (3S)-Citramalyl-CoA. 3-Methylfumaryl-CoA + H2O <=> (3S)-Citramalyl-CoA (R09282, EC 4.2.1.153). Catalysed by 3-methylfumaryl-CoA hydratase: M446_5229.
19) (3S)-Citramalyl-CoA <=> Acetyl-CoA + Pyruvate (R00237, EC 4.1.3.25). Catalysed by malyl-CoA/(S)-citramalyl-CoA lyase: M446_6315, M446_6559.

[Reaction sequence 62 (genes listed for only part of it)]
1) Acetyl-CoA <=> Acetoacetyl-CoA. Reaction R00238 (M446_1246, M446_3279, M446_5280, M446_6598, M446_0235), as in step 28 of reaction sequence 2.
2) Acetoacetyl-CoA <=> (R)-3-Hydroxybutanoyl-CoA. (R)-3-Hydroxybutanoyl-CoA + NADP+ <=> Acetoacetyl-CoA + NADPH + H+ (R01977, EC 1.1.1.36). Catalysed by acetoacetyl-CoA reductase: M446_1247, M446_5281.
3) (R)-3-Hydroxybutanoyl-CoA <=> Crotonoyl-CoA. (R)-3-Hydroxybutanoyl-CoA <=> Crotonoyl-CoA + H2O (R03027, EC 4.2.1.55). Catalysed by 3-hydroxybutyryl-CoA dehydratase: M446_5194.
4) Crotonoyl-CoA <=> (2S)-Ethylmalonyl-CoA. (2S)-Ethylmalonyl-CoA + NADP+ <=> Crotonoyl-CoA + CO2 + NADPH + H+ (R09291, EC 1.3.1.85). Catalysed by crotonyl-CoA carboxylase/reductase: M446_0037, M446_5660.
5) (2S)-Ethylmalonyl-CoA <=> (2R)-Ethylmalonyl-CoA (R09979, EC 5.1.99.1). Catalysed by methylmalonyl-CoA/ethylmalonyl-CoA epimerase: M446_4406.
6) (2R)-Ethylmalonyl-CoA <=> (2S)-Methylsuccinyl-CoA (R09292, EC 5.4.99.63). Catalysed by ethylmalonyl-CoA mutase: M446_0036.
7) (2S)-Methylsuccinyl-CoA <=> 2-Methylfumaryl-CoA. (2S)-Methylsuccinyl-CoA + Electron-transferring flavoprotein <=> 2-Methylfumaryl-CoA + Reduced electron-transferring flavoprotein (R09293, EC 1.3.8.12). Catalysed by (2S)-methylsuccinyl-CoA dehydrogenase: M446_4575.
8) 2-Methylfumaryl-CoA <=> L-erythro-3-Methylmalyl-CoA. Reaction R05076 (M446_3940), as in step 16 of reaction sequence 61.
9) L-erythro-3-Methylmalyl-CoA <=> Propanoyl-CoA + Glyoxylate. Reaction R00934 (M446_6315, M446_6559), as in step 15 of reaction sequence 61.
10) Glyoxylate <=> L-Malyl-CoA. Reaction R00473 (M446_6315, M446_6559), as in step 9 of reaction sequence 11.
11) L-Malyl-CoA <=> (S)-Malate. Reaction R10612. No gene is listed for this step.
12) From the product of step 9: Propanoyl-CoA <=> (S)-Methylmalonyl-CoA. Reaction R01859 (M446_0385, M446_3811, M446_5659), as in step 1 of reaction sequence 47.
13) (S)-Methylmalonyl-CoA <=> (R)-Methylmalonyl-CoA. Reaction R02765 (M446_4406), as in step 2 of reaction sequence 47.
14) (R)-Methylmalonyl-CoA <=> Succinyl-CoA. Reaction R00833 (M446_0217, M446_3042), as in step 3 of reaction sequence 47.

[Reaction sequence 63 (genes listed for only part of it)]
1) CO2 + D-Ribulose 1,5-bisphosphate <=> 3-Phospho-D-glycerate. Reaction R00024. No gene is listed for this step.
2) 3-Phospho-D-glycerate <=> 3-Phospho-D-glyceroyl phosphate. Reaction R01512 (M446_6003), as in step 4 of reaction sequence 13.
3) 3-Phospho-D-glyceroyl phosphate <=> D-Glyceraldehyde 3-phosphate. Reaction R01061 (M446_6001), as in step 5 of reaction sequence 13.
4) D-Glyceraldehyde 3-phosphate <=> Glycerone phosphate. Reaction R01015 (M446_5400), as in step 6 of reaction sequence 13.
5) D-Glyceraldehyde 3-phosphate + Glycerone phosphate <=> D-Fructose 1,6-bisphosphate. Reaction R01068 (M446_6004), as in step 7 of reaction sequence 13.
6) D-Fructose 1,6-bisphosphate <=> D-Fructose 6-phosphate. Reaction R00762 (M446_2282, M446_2697), as in step 8 of reaction sequence 13.
7) D-Fructose 6-phosphate + D-Glyceraldehyde 3-phosphate <=> D-Erythrose 4-phosphate + D-Xylulose 5-phosphate. Reaction R01067 (M446_2740, M446_2744, M446_2745, M446_3738), as in step 8 of reaction sequence 5.
8) D-Erythrose 4-phosphate + Glycerone phosphate <=> Sedoheptulose 1,7-bisphosphate. Sedoheptulose 1,7-bisphosphate <=> Glycerone phosphate + D-Erythrose 4-phosphate (R01829, EC 4.1.2.13). Catalysed by fructose-bisphosphate aldolase, class II: M446_6004.
9) From the product of step 7: D-Erythrose 4-phosphate + D-Fructose 6-phosphate <=> Sedoheptulose 7-phosphate + D-Glyceraldehyde 3-phosphate. Reaction R08575 (M446_6706), as in step 7 of reaction sequence 5.
10) From the product of step 8: Sedoheptulose 1,7-bisphosphate <=> Sedoheptulose 7-phosphate. Sedoheptulose 1,7-bisphosphate + H2O <=> Sedoheptulose 7-phosphate + Orthophosphate (R01845, EC 3.1.3.11, 3.1.3.37). Catalysed by fructose-1,6-bisphosphatase II / sedoheptulose-1,7-bisphosphatase: M446_2697.
11) Sedoheptulose 7-phosphate + D-Glyceraldehyde 3-phosphate <=> D-Ribose 5-phosphate + D-Xylulose 5-phosphate. Reaction R01641 (M446_2740, M446_2744, M446_2745, M446_3738), as in step 6 of reaction sequence 5.
12) D-Ribose 5-phosphate <=> D-Ribulose 5-phosphate. Reaction R01056 (M446_4777, M446_3131), as in step 5 of reaction sequence 5.
13) From the product of step 11: D-Xylulose 5-phosphate <=> D-Ribulose 5-phosphate. Reaction R01529 (M446_5429), as in step 4 of reaction sequence 5.
14) D-Ribulose 5-phosphate <=> D-Ribulose 1,5-bisphosphate. ATP + D-Ribulose 5-phosphate <=> ADP + D-Ribulose 1,5-bisphosphate (R01523, EC 2.7.1.19). Catalysed by phosphoribulokinase: M446_2281.

[Reaction sequence 64 (genes listed for only part of it)]
1) Uroporphyrinogen III <=> Precorrin 2. 2 S-Adenosyl-L-methionine + Uroporphyrinogen III <=> 2 S-Adenosyl-L-homocysteine + Precorrin 2 (R03194, EC 2.1.1.107). Catalysed by uroporphyrin-III C-methyltransferase / precorrin-2 dehydrogenase / sirohydrochlorin ferrochelatase: M446_3750.
2) Precorrin 2 <=> Sirohydrochlorin. Precorrin 2 + NAD+ <=> Sirohydrochlorin + NADH + H+ (R03947, EC 1.3.1.76). Catalysed by uroporphyrin-III C-methyltransferase / precorrin-2 dehydrogenase / sirohydrochlorin ferrochelatase: M446_3750.
3) Sirohydrochlorin <=> Cobalt-sirohydrochlorin. Reaction R05807. No gene is listed for this step.
4) Cobalt-sirohydrochlorin <=> Cobalt-factor III. Cobalt-sirohydrochlorin + S-Adenosyl-L-methionine <=> Cobalt-factor III + S-Adenosyl-L-homocysteine (R05808, EC 2.1.1.151). Catalysed by precorrin-2/cobalt-factor-2 C20-methyltransferase: M446_2441.
5) Cobalt-factor III <=> Cobalt-precorrin 4. S-Adenosyl-L-methionine + Cobalt-factor III + Reduced acceptor <=> S-Adenosyl-L-homocysteine + Cobalt-precorrin 4 + Acceptor (R11580, EC 2.1.1.272). Catalysed by precorrin-3B C17-methyltransferase / cobalt-factor III methyltransferase: M446_2442.
6) Cobalt-precorrin 4 <=> Cobalt-precorrin 5A. Cobalt-precorrin 4 + S-Adenosyl-L-methionine <=> Cobalt-precorrin 5A + S-Adenosyl-L-homocysteine (R05810, EC 2.1.1.271). Catalysed by precorrin-4/cobalt-precorrin-4 C11-methyltransferase: M446_2446.
7) Cobalt-precorrin 5A <=> Cobalt-precorrin 5B. Cobalt-precorrin 5A + H2O <=> Cobalt-precorrin 5B + Acetaldehyde (R07772, EC 3.7.1.12). Catalysed by cobalt-precorrin 5A hydrolase: M446_2445.
8) Cobalt-precorrin 5B <=> Cobalt-precorrin 6. Cobalt-precorrin 5B + S-Adenosyl-L-methionine <=> Cobalt-precorrin 6 + S-Adenosyl-L-homocysteine (R07773, EC 2.1.1.195). Catalysed by cobalt-precorrin-5B (C1)-methyltransferase: M446_2454.
9) Cobalt-precorrin 6 <=> Cobalt-dihydro-precorrin 6. Cobalt-precorrin 6 + NADH + H+ <=> Cobalt-dihydro-precorrin 6 + NAD+ (R05812, EC 1.3.1.106). Catalysed by precorrin-6A/cobalt-precorrin-6A reductase: M446_2443.
10) Cobalt-dihydro-precorrin 6 <=> Cobalt-precorrin 7. Cobalt-dihydro-precorrin 6 + S-Adenosyl-L-methionine <=> Cobalt-precorrin 7 + S-Adenosyl-L-homocysteine + CO2 (R07774, EC 2.1.1.196). Catalysed by precorrin-6B C5,15-methyltransferase / cobalt-precorrin-6B C5,C15-methyltransferase: M446_2444.
11) Cobalt-precorrin 7 <=> Cobalt-precorrin 8. Cobalt-precorrin 7 + S-Adenosyl-L-methionine <=> Cobalt-precorrin 8 + S-Adenosyl-L-homocysteine (R07775, EC 2.1.1.289). Catalysed by precorrin-6B C5,15-methyltransferase / cobalt-precorrin-6B C5,C15-methyltransferase: M446_2444.
12) Cobalt-precorrin 8 <=> Cobyrinate (R05814, EC 5.4.99.60). Catalysed by precorrin-8X/cobalt-precorrin-8 methylmutase: M446_2440.
13) Cobyrinate <=> Cob(II)yrinate a,c diamide. Cobyrinate + 2 L-Glutamine + 2 ATP + 2 H2O <=> Cob(II)yrinate a,c diamide + 2 L-Glutamate + 2 ADP + 2 Orthophosphate (R05815, EC 6.3.5.11). Catalysed by cobyrinic acid a,c-diamide synthase: M446_2455.

[Reaction sequence 65 (genes listed for only part of it)]
1) L-Glutamate <=> L-Glutamyl-tRNA(Glu). tRNA(Glu) + L-Glutamate + ATP <=> L-Glutamyl-tRNA(Glu) + Diphosphate + AMP (R05578, EC 6.1.1.17). Catalysed by glutamyl-tRNA synthetase: M446_0647, M446_2622.
2) L-Glutamyl-tRNA(Glu) <=> (S)-4-Amino-5-oxopentanoate. Reaction R04109. No gene is listed for this step.
3) (S)-4-Amino-5-oxopentanoate <=> 5-Aminolevulinate. 5-Aminolevulinate <=> (S)-4-Amino-5-oxopentanoate (R02272, EC 5.4.3.8). Catalysed by glutamate-1-semialdehyde 2,1-aminomutase: M446_4623.
4) 5-Aminolevulinate <=> Porphobilinogen. 2 5-Aminolevulinate <=> Porphobilinogen + 2 H2O (R00036, EC 4.2.1.24). Catalysed by porphobilinogen synthase: M446_2426, M446_6834.
5) Porphobilinogen <=> Hydroxymethylbilane. 4 Porphobilinogen + H2O <=> Hydroxymethylbilane + 4 Ammonia (R00084, EC 2.5.1.61). Catalysed by hydroxymethylbilane synthase: M446_0406.
6) Hydroxymethylbilane <=> Uroporphyrinogen III. Hydroxymethylbilane <=> Uroporphyrinogen III + H2O (R03165, EC 4.2.1.75). Catalysed by uroporphyrinogen-III synthase: M446_4534.
7) Uroporphyrinogen III <=> Coproporphyrinogen III. Uroporphyrinogen III <=> Coproporphyrinogen III + 4 CO2 (R03197, EC 4.1.1.37). Catalysed by uroporphyrinogen decarboxylase: M446_1039.
8) Coproporphyrinogen III <=> Protoporphyrinogen IX. Coproporphyrinogen III + Oxygen <=> Protoporphyrinogen IX + 2 CO2 + 2 H2O (R03220, EC 1.3.3.3). Catalysed by coproporphyrinogen III oxidase: M446_6063. Alternatively: Coproporphyrinogen III + 2 S-Adenosyl-L-methionine <=> Protoporphyrinogen IX + 2 CO2 + 2 L-Methionine + 2 5'-Deoxyadenosine (R06895, EC 1.3.98.3). Catalysed by oxygen-independent coproporphyrinogen III oxidase: M446_0948.
9) Protoporphyrinogen IX <=> Protoporphyrin. Protoporphyrinogen IX + 3 Acceptor <=> Protoporphyrin + 3 Reduced acceptor (R12605, EC 1.3.99.-). Catalysed by protoporphyrinogen IX oxidase: M446_1040.
10) Protoporphyrin <=> Heme. Protoporphyrin + Fe2+ <=> Heme + 2 H+ (R00310, EC 4.98.1.1). Catalysed by protoporphyrin/coproporphyrin ferrochelatase: M446_2579.

[Reaction sequence 66 (genes listed for only part of it)]
1) Uroporphyrinogen III <=> Precorrin 2. Reaction R03194 (M446_3750), as in step 1 of reaction sequence 64.
2) Precorrin 2 <=> Precorrin 3A. S-Adenosyl-L-methionine + Precorrin 2 <=> S-Adenosyl-L-homocysteine + Precorrin 3A + H+ (R03948, EC 2.1.1.130). Catalysed by precorrin-2/cobalt-factor-2 C20-methyltransferase: M446_2441.
3) Precorrin 3A <=> Precorrin 3B. Precorrin 3A + Oxygen + NADH + H+ <=> Precorrin 3B + NAD+ + H2O (R05217, EC 1.14.13.83). Catalysed by precorrin-3B synthase: M446_2439.
4) Precorrin 3B <=> Precorrin 4. S-Adenosyl-L-methionine + Precorrin 3B <=> S-Adenosyl-L-homocysteine + Precorrin 4 (R05180, EC 2.1.1.131). Catalysed by precorrin-3B C17-methyltransferase / cobalt-factor III methyltransferase: M446_2442.
5) Precorrin 4 <=> Precorrin 5. S-Adenosyl-L-methionine + Precorrin 4 <=> S-Adenosyl-L-homocysteine + Precorrin 5 (R05181, EC 2.1.1.133). Catalysed by precorrin-4/cobalt-precorrin-4 C11-methyltransferase: M446_2446.
6) Precorrin 5 <=> Precorrin 6X. Reaction R05219. No gene is listed for this step.
7) Precorrin 6X <=> Precorrin 6Y. Precorrin 6Y + NADP+ <=> Precorrin 6X + NADPH + H+ (R05150, EC 1.3.1.54). Catalysed by precorrin-6A/cobalt-precorrin-6A reductase: M446_2443.
8) Precorrin 6Y <=> Precorrin 8X. 2 S-Adenosyl-L-methionine + Precorrin 6Y <=> 2 S-Adenosyl-L-homocysteine + Precorrin 8X + CO2 (R05149, EC 2.1.1.132). Catalysed by precorrin-6B C5,15-methyltransferase / cobalt-precorrin-6B C5,C15-methyltransferase: M446_2444.
9) Precorrin 8X <=> Hydrogenobyrinate (R05177, EC 5.4.99.61). Catalysed by precorrin-8X/cobalt-precorrin-8 methylmutase: M446_2440.
10) Hydrogenobyrinate <=> Hydrogenobyrinate a,c diamide. Hydrogenobyrinate + 2 L-Glutamine + 2 ATP + 2 H2O <=> Hydrogenobyrinate a,c diamide + 2 Orthophosphate + 2 L-Glutamate + 2 ADP (R05224, EC 6.3.5.9). Catalysed by cobyrinic acid a,c-diamide synthase: M446_2455.
11) Hydrogenobyrinate a,c diamide <=> Cob(II)yrinate a,c diamide. Hydrogenobyrinate a,c diamide + Cobalt ion + ATP + H2O <=> Cob(II)yrinate a,c diamide + Orthophosphate + ADP + H+ (R05227, EC 6.6.1.2). Catalysed by cobaltochelatase CobN: M446_2438; cobaltochelatase CobS: M446_6496; cobaltochelatase CobT: M446_6497.

[Reaction sequence 67 (genes listed for only part of it)]
1) UDP-N-acetyl-alpha-D-glucosamine <=> UDP-3-O-(3-hydroxytetradecanoyl)-N-acetylglucosamine. (3R)-3-Hydroxytetradecanoyl-[acyl-carrier protein] + UDP-N-acetyl-alpha-D-glucosamine <=> Acyl-carrier protein + UDP-3-O-(3-hydroxytetradecanoyl)-N-acetylglucosamine (R04567, EC 2.3.1.129). Catalysed by UDP-N-acetylglucosamine acyltransferase: M446_0643.
2) UDP-3-O-(3-hydroxytetradecanoyl)-N-acetylglucosamine <=> UDP-3-O-(3-hydroxytetradecanoyl)-D-glucosamine. UDP-3-O-(3-hydroxytetradecanoyl)-N-acetylglucosamine + H2O <=> UDP-3-O-(3-hydroxytetradecanoyl)-D-glucosamine + Acetate (R04587, EC 3.5.1.108). Catalysed by UDP-3-O-[3-hydroxymyristoyl] N-acetylglucosamine deacetylase: M446_3203, M446_6696.
3) UDP-3-O-(3-hydroxytetradecanoyl)-D-glucosamine <=> UDP-2,3-bis(3-hydroxytetradecanoyl)glucosamine. UDP-3-O-(3-hydroxytetradecanoyl)-D-glucosamine + (3R)-3-Hydroxytetradecanoyl-[acyl-carrier protein] <=> UDP-2,3-bis(3-hydroxytetradecanoyl)glucosamine + Acyl-carrier protein (R04550, EC 2.3.1.191). Catalysed by UDP-3-O-[3-hydroxymyristoyl] glucosamine N-acyltransferase: M446_0641.
4) UDP-2,3-bis(3-hydroxytetradecanoyl)glucosamine <=> Lipid X. UDP-2,3-bis(3-hydroxytetradecanoyl)glucosamine + H2O <=> UMP + Lipid X (R04549, EC 3.6.1.54). Catalysed by UDP-2,3-diacylglucosamine hydrolase: M446_0644.
5) UDP-2,3-bis(3-hydroxytetradecanoyl)glucosamine + Lipid X <=> Lipid A disaccharide. UDP-2,3-bis(3-hydroxytetradecanoyl)glucosamine + Lipid X <=> UDP + Lipid A disaccharide (R04606, EC 2.4.1.182). Catalysed by lipid-A-disaccharide synthase: M446_0645.
6) Lipid A disaccharide <=> 2,3,2'3'-Tetrakis(3-hydroxytetradecanoyl)-D-glucosaminyl-1,6-beta-D-glucosamine 1,4'-bisphosphate. ATP + Lipid A disaccharide <=> ADP + 2,3,2'3'-Tetrakis(3-hydroxytetradecanoyl)-D-glucosaminyl-1,6-beta-D-glucosamine 1,4'-bisphosphate (R04657, EC 2.7.1.130). Catalysed by tetraacyldisaccharide 4'-kinase: M446_6829.
7) 2,3,2'3'-Tetrakis(3-hydroxytetradecanoyl)-D-glucosaminyl-1,6-beta-D-glucosamine 1,4'-bisphosphate <=> 3-Deoxy-D-manno-octulosonyl-lipid IV(A). 2,3,2'3'-Tetrakis(3-hydroxytetradecanoyl)-D-glucosaminyl-1,6-beta-D-glucosamine 1,4'-bisphosphate + CMP-3-deoxy-D-manno-octulosonate <=> 3-Deoxy-D-manno-octulosonyl-lipid IV(A) + CMP (R04658, EC 2.4.99.12). Catalysed by 3-deoxy-D-manno-octulosonic-acid transferase: M446_6828.
8) 3-Deoxy-D-manno-octulosonyl-lipid IV(A) <=> KDO2-lipid IVA. 3-Deoxy-D-manno-octulosonyl-lipid IV(A) + CMP-3-deoxy-D-manno-octulosonate <=> KDO2-lipid IVA + CMP (R05074, EC 2.4.99.13). Catalysed by 3-deoxy-D-manno-octulosonic-acid transferase: M446_6828.
9) KDO2-lipid IVA <=> Lauroyl-KDO2-lipid IV(A). Dodecanoyl-[acyl-carrier protein] + KDO2-lipid IVA <=> Lauroyl-KDO2-lipid IV(A) + Acyl-carrier protein (R05146, EC 2.3.1.241). Catalysed by Kdo2-lipid IVA lauroyltransferase/acyltransferase: M446_4861.
10) Lauroyl-KDO2-lipid IV(A) <=> KDO2-lipid A. Reaction R05075. No gene is listed for this step.

[Reaction sequence 68 (genes listed for only part of it)]
1) D-Ribulose 1,5-bisphosphate <=> 2-Phosphoglycolate + 3-Phospho-D-glycerate. Reaction R03140. No gene is listed for this step.
2) 2-Phosphoglycolate <=> Glycolate. 2-Phosphoglycolate + H2O <=> Glycolate + Orthophosphate (R01334, EC 3.1.3.18). Catalysed by phosphoglycolate phosphatase: M446_0954, M446_5852, M446_6369.
3) Glycolate + Oxygen <=> Glyoxylate + Hydrogen peroxide (R00475, EC 1.1.3.15). Catalysed by glycolate dehydrogenase FAD-linked subunit: M446_3033; glycolate dehydrogenase FAD-binding subunit: M446_1765; glycolate dehydrogenase iron-sulfur subunit: M446_1761.
4) Hydrogen peroxide => Oxygen. 2 Hydrogen peroxide <=> Oxygen + 2 H2O (R00009, EC 1.11.1.6). Catalysed by catalase: M446_0995, M446_3285, M446_5946.
5) From the product of step 3: Glyoxylate + L-Glutamate <=> 2-Oxoglutarate + Glycine. Glycine + 2-Oxoglutarate <=> Glyoxylate + L-Glutamate (R00372, EC 2.6.1.44). Catalysed by alanine-glyoxylate transaminase / serine-glyoxylate transaminase / serine-pyruvate transaminase: M446_3486, M446_4373, M446_6552.
  Alternative to step 5: Glyoxylate <=> Glycine. L-Alanine + Glyoxylate <=> Pyruvate + Glycine (R00369, EC 2.6.1.44). Catalysed by alanine-glyoxylate transaminase / serine-glyoxylate transaminase / serine-pyruvate transaminase: M446_3486, M446_4373, M446_6552.
6) Glycine <=> L-Serine. Reaction R00945 (M446_3104, M446_5373), as in step 1 of reaction sequence 11.
7) L-Serine + Glyoxylate <=> Hydroxypyruvate + Glycine. Reaction R00588 (M446_3486, M446_4373, M446_6552), as in step 2 of reaction sequence 11.
8) Hydroxypyruvate <=> D-Glycerate. Reaction R01388 (M446_2232, M446_6553, M446_0667, M446_3560), as in step 3 of reaction sequence 11. Alternatively: D-Glycerate + NADP+ <=> Hydroxypyruvate + NADPH + H+ (R01392, EC 1.1.1.79, 1.1.1.81). Catalysed by glyoxylate/hydroxypyruvate reductase: M446_0667, M446_3560.
9) D-Glycerate <=> 3-Phospho-D-glycerate. Reaction R01514. No gene is listed for this step.
10) From the product of step 7: Glycine <=> Ammonia. Reaction R01221 (M446_3528, M446_1241, M446_2168, M446_5901, M446_6299, M446_3526, M446_3527), as in step 4 of reaction sequence 35.

[Reaction sequence 69 (genes listed for only part of it)]
1) GTP <=> 2,5-Diamino-6-(5-phospho-D-ribosylamino)pyrimidin-4(3H)-one. GTP + 4 H2O <=> Formate + 2,5-Diamino-6-(5-phospho-D-ribosylamino)pyrimidin-4(3H)-one + 2 Orthophosphate (R00425, EC 3.5.4.25). Catalysed by GTP cyclohydrolase II: M446_2360; 3,4-dihydroxy 2-butanone 4-phosphate synthase / GTP cyclohydrolase II: M446_0391.
2) 2,5-Diamino-6-(5-phospho-D-ribosylamino)pyrimidin-4(3H)-one <=> 5-Amino-6-(5'-phosphoribosylamino)uracil. 2,5-Diamino-6-(5-phospho-D-ribosylamino)pyrimidin-4(3H)-one + H2O <=> 5-Amino-6-(5'-phosphoribosylamino)uracil + Ammonia (R03459, EC 3.5.4.26). Catalysed by diaminohydroxyphosphoribosylaminopyrimidine deaminase / 5-amino-6-(5-phosphoribosylamino)uracil reductase: M446_2359, M446_3102.
3) 5-Amino-6-(5'-phosphoribosylamino)uracil <=> 5-Amino-6-(5'-phospho-D-ribitylamino)uracil. 5-Amino-6-(5'-phospho-D-ribitylamino)uracil + NADP+ <=> 5-Amino-6-(5'-phosphoribosylamino)uracil + NADPH + H+ (R03458, EC 1.1.1.193). Catalysed by diaminohydroxyphosphoribosylaminopyrimidine deaminase / 5-amino-6-(5-phosphoribosylamino)uracil reductase: M446_2359, M446_3102.
4) 5-Amino-6-(5'-phospho-D-ribitylamino)uracil <=> 5-Amino-6-(1-D-ribitylamino)uracil. Reaction R07280. No gene is listed for this step.
5) New starting compound: D-Ribulose 5-phosphate <=> L-3,4-Dihydroxybutan-2-one 4-phosphate. D-Ribulose 5-phosphate <=> L-3,4-Dihydroxybutan-2-one 4-phosphate + Formate (R07281, EC 4.1.99.12). Catalysed by 3,4-dihydroxy 2-butanone 4-phosphate synthase / GTP cyclohydrolase II: M446_0391.
6) 5-Amino-6-(1-D-ribitylamino)uracil + L-3,4-Dihydroxybutan-2-one 4-phosphate <=> 6,7-Dimethyl-8-(D-ribityl)lumazine. 5-Amino-6-(1-D-ribitylamino)uracil + L-3,4-Dihydroxybutan-2-one 4-phosphate <=> 6,7-Dimethyl-8-(D-ribityl)lumazine + 2 H2O + Orthophosphate (R04457, EC 2.5.1.78). Catalysed by 6,7-dimethyl-8-ribityllumazine synthase: M446_6800.
7) 6,7-Dimethyl-8-(D-ribityl)lumazine <=> Riboflavin. 2 6,7-Dimethyl-8-(D-ribityl)lumazine <=> Riboflavin + 5-Amino-6-(1-D-ribitylamino)uracil (R00066, EC 2.5.1.9). Catalysed by riboflavin synthase: M446_3101.
8) Riboflavin <=> FMN. ATP + Riboflavin <=> ADP + FMN (R00549, EC 2.7.1.26). Catalysed by riboflavin kinase / FMN adenylyltransferase: M446_2222.
9) FMN <=> FAD. ATP + FMN <=> Diphosphate + FAD (R00161, EC 2.7.7.2). Catalysed by riboflavin kinase / FMN adenylyltransferase: M446_2222.

[Reaction sequence 70]
1) ADP <=> dADP. dADP + Thioredoxin disulfide + H2O <=> Thioredoxin + ADP (R02017, EC 1.17.4.1). Catalysed by ribonucleoside-diphosphate reductase alpha chain: M446_0295.
2) dADP <=> dATP. ATP + dADP <=> ADP + dATP (R01137, EC 2.7.4.6). Catalysed by nucleoside-diphosphate kinase: M446_4361.
3) New starting compound: GDP <=> dGDP. dGDP + Thioredoxin disulfide + H2O <=> GDP + Thioredoxin (R02019, EC 1.17.4.1). Catalysed by ribonucleoside-diphosphate reductase alpha chain: M446_0295.
4) dGDP <=> dGTP. ATP + dGDP <=> ADP + dGTP (R01857, EC 2.7.4.6). Catalysed by nucleoside-diphosphate kinase: M446_4361.
5) New starting compound: CDP <=> dCDP. dCDP + Thioredoxin disulfide + H2O <=> Thioredoxin + CDP (R02024, EC 1.17.4.1). Catalysed by ribonucleoside-diphosphate reductase alpha chain: M446_0295.
6) dCDP <=> dCTP. ATP + dCDP <=> ADP + dCTP (R02326, EC 2.7.4.6). Catalysed by nucleoside-diphosphate kinase: M446_4361.
7) New starting compound: UDP <=> dUDP. dUDP + Thioredoxin disulfide + H2O <=> Thioredoxin + UDP (R02018, EC 1.17.4.1). Catalysed by ribonucleoside-diphosphate reductase alpha chain: M446_0295.
8) dUDP <=> dUTP. ATP + dUDP <=> ADP + dUTP (R02331, EC 2.7.4.6). Catalysed by nucleoside-diphosphate kinase: M446_4361.

[Reaction sequence 71 (genes listed for only part of it)]
1) D-Glyceraldehyde 3-phosphate + Pyruvate <=> 1-Deoxy-D-xylulose 5-phosphate. Pyruvate + D-Glyceraldehyde 3-phosphate <=> 1-Deoxy-D-xylulose 5-phosphate + CO2 (R05636, EC 2.2.1.7). Catalysed by 1-deoxy-D-xylulose-5-phosphate synthase: M446_6352, M446_6391.
2) 1-Deoxy-D-xylulose 5-phosphate <=> 2-C-Methyl-D-erythritol 4-phosphate. 2-C-Methyl-D-erythritol 4-phosphate + NADP+ <=> 1-Deoxy-D-xylulose 5-phosphate + NADPH + H+ (R05688, EC 1.1.1.267). Catalysed by 1-deoxy-D-xylulose-5-phosphate reductoisomerase: M446_0636.
3) 2-C-Methyl-D-erythritol 4-phosphate <=> 4-(Cytidine 5'-diphospho)-2-C-methyl-D-erythritol. 2-C-Methyl-D-erythritol 4-phosphate + CTP <=> 4-(Cytidine 5'-diphospho)-2-C-methyl-D-erythritol + Diphosphate (R05633, EC 2.7.7.60). Catalysed by 2-C-methyl-D-erythritol 4-phosphate cytidylyltransferase / 2-C-methyl-D-erythritol 2,4-cyclodiphosphate synthase: M446_5927.
4) 4-(Cytidine 5'-diphospho)-2-C-methyl-D-erythritol <=> 2-Phospho-4-(cytidine 5'-diphospho)-2-C-methyl-D-erythritol. 4-(Cytidine 5'-diphospho)-2-C-methyl-D-erythritol + ATP <=> 2-Phospho-4-(cytidine 5'-diphospho)-2-C-methyl-D-erythritol + ADP (R05634, EC 2.7.1.148). Catalysed by 4-diphosphocytidyl-2-C-methyl-D-erythritol kinase: M446_2748.
5) 2-Phospho-4-(cytidine 5'-diphospho)-2-C-methyl-D-erythritol <=> 2-C-Methyl-D-erythritol 2,4-cyclodiphosphate. 2-Phospho-4-(cytidine 5'-diphospho)-2-C-methyl-D-erythritol <=> 2-C-Methyl-D-erythritol 2,4-cyclodiphosphate + CMP (R05637, EC 4.6.1.12). Catalysed by 2-C-methyl-D-erythritol 4-phosphate cytidylyltransferase / 2-C-methyl-D-erythritol 2,4-cyclodiphosphate synthase: M446_5927.
6) 2-C-Methyl-D-erythritol 2,4-cyclodiphosphate <=> 1-Hydroxy-2-methyl-2-butenyl 4-diphosphate. 2-C-Methyl-D-erythritol 2,4-cyclodiphosphate + 2 Reduced ferredoxin <=> 1-Hydroxy-2-methyl-2-butenyl 4-diphosphate + H2O + 2 Oxidized ferredoxin (R08689, EC 1.17.7.1). Catalysed by (E)-4-hydroxy-3-methylbut-2-enyl-diphosphate synthase: M446_5049. Alternatively: 1-Hydroxy-2-methyl-2-butenyl 4-diphosphate + H2O + Oxidized flavodoxin <=> 2-C-Methyl-D-erythritol 2,4-cyclodiphosphate + Reduced flavodoxin (R10859, EC 1.17.7.3). Catalysed by (E)-4-hydroxy-3-methylbut-2-enyl-diphosphate synthase: M446_5049.
7) 1-Hydroxy-2-methyl-2-butenyl 4-diphosphate <=> Isopentenyl diphosphate. 1-Hydroxy-2-methyl-2-butenyl 4-diphosphate + 2 Reduced ferredoxin + 2 H+ <=> Isopentenyl diphosphate + 2 Oxidized ferredoxin + H2O (R05884, EC 1.17.7.4). Catalysed by 4-hydroxy-3-methylbut-2-en-1-yl diphosphate reductase: M446_6025.
8) Isopentenyl diphosphate <=> Dimethylallyl diphosphate. Reaction R01123. No gene is listed for this step.

[Reaction sequence 72 (genes listed for only part of it)]
1) Malonyl-[acyl-carrier protein] <=> Malonyl-[acp] methyl ester. Reaction R09543. No gene is listed for this step.
2) Malonyl-[acp] methyl ester <=> 3-Ketoglutaryl-[acp] methyl ester. Malonyl-[acp] methyl ester + Malonyl-[acyl-carrier protein] <=> 3-Ketoglutaryl-[acp] methyl ester + CO2 + Acyl-carrier protein (R10115, EC 2.3.1.179, 2.3.1.41). Catalysed by 3-oxoacyl-[acyl-carrier-protein] synthase I: M446_2228; 3-oxoacyl-[acyl-carrier-protein] synthase II: M446_3197, M446_4856, M446_4857.
3) 3-Ketoglutaryl-[acp] methyl ester <=> 3-Hydroxyglutaryl-[acp] methyl ester. 3-Ketoglutaryl-[acp] methyl ester + NADPH + H+ <=> 3-Hydroxyglutaryl-[acp] methyl ester + NADP+ (R10116, EC 1.1.1.100). Catalysed by 3-oxoacyl-[acyl-carrier protein] reductase: M446_1438, M446_3199, M446_4858, M446_5987, M446_6526.
4) 3-Hydroxyglutaryl-[acp] methyl ester <=> Enoylglutaryl-[acp] methyl ester. 3-Hydroxyglutaryl-[acp] methyl ester <=> Enoylglutaryl-[acp] methyl ester + H2O (R10117, EC 4.2.1.59). Catalysed by 3-hydroxyacyl-[acyl-carrier-protein] dehydratase: M446_0642, M446_4855.
5) Enoylglutaryl-[acp] methyl ester <=> Glutaryl-[acp] methyl ester. Enoylglutaryl-[acp] methyl ester + NADPH + H+ <=> Glutaryl-[acp] methyl ester + NADP+ (R10118, EC 1.3.1.10). Catalysed by enoyl-[acyl-carrier protein] reductase I: M446_1565, M446_1759, M446_2227, M446_6100.
6) Glutaryl-[acp] methyl ester <=> 3-Ketopimeloyl-[acp] methyl ester. Glutaryl-[acp] methyl ester + Malonyl-[acyl-carrier protein] <=> 3-Ketopimeloyl-[acp] methyl ester + CO2 + Acyl-carrier protein (R10119, EC 2.3.1.179, 2.3.1.41). Catalysed by 3-oxoacyl-[acyl-carrier-protein] synthase I: M446_2228; 3-oxoacyl-[acyl-carrier-protein] synthase II: M446_3197, M446_4856, M446_4857.
7) 3-Ketopimeloyl-[acp] methyl ester <=> 3-Hydroxypimeloyl-[acp] methyl ester. 3-Ketopimeloyl-[acp] methyl ester + NADPH + H+ <=> 3-Hydroxypimeloyl-[acp] methyl ester + NADP+ (R10120, EC 1.1.1.100). Catalysed by 3-oxoacyl-[acyl-carrier protein] reductase: M446_1438, M446_3199, M446_4858, M446_5987, M446_6526.
8) 3-Hydroxypimeloyl-[acp] methyl ester <=> Enoylpimeloyl-[acp] methyl ester. 3-Hydroxypimeloyl-[acp] methyl ester <=> Enoylpimeloyl-[acp] methyl ester + H2O (R10121, EC 4.2.1.59). Catalysed by 3-hydroxyacyl-[acyl-carrier-protein] dehydratase: M446_0642, M446_4855.
9) Enoylpimeloyl-[acp] methyl ester <=> Pimeloyl-[acyl-carrier protein] methyl ester. Enoylpimeloyl-[acp] methyl ester + NADPH + H+ <=> Pimeloyl-[acyl-carrier protein] methyl ester + NADP+ (R10122, EC 1.3.1.10). Catalysed by enoyl-[acyl-carrier protein] reductase I: M446_1565, M446_1759, M446_2227, M446_6100.
10) Pimeloyl-[acyl-carrier protein] methyl ester <=> Pimeloyl-[acyl-carrier protein]. Reaction R09725. No gene is listed for this step.

[Reaction sequence 73]
1) L-Glutamine <=> Carbamoyl phosphate. 2 ATP + L-Glutamine + HCO3- + H2O <=> 2 ADP + Orthophosphate + L-Glutamate + Carbamoyl phosphate (R00575, EC 6.3.5.5). Catalysed by carbamoyl-phosphate synthase large subunit: M446_3399; carbamoyl-phosphate synthase small subunit: M446_3210.
2) Carbamoyl phosphate <=> N-Carbamoyl-L-aspartate. Carbamoyl phosphate + L-Aspartate <=> Orthophosphate + N-Carbamoyl-L-aspartate (R01397, EC 2.1.3.2). Catalysed by aspartate carbamoyltransferase catalytic subunit: M446_4349.
3) N-Carbamoyl-L-aspartate <=> (S)-Dihydroorotate. (S)-Dihydroorotate + H2O <=> N-Carbamoyl-L-aspartate (R01993, EC 3.5.2.3). Catalysed by dihydroorotase: M446_0558, M446_1753, M446_3928, M446_4347, M446_5637, M446_5700.
4) (S)-Dihydroorotate <=> Orotate. (S)-Dihydroorotate + Quinone <=> Orotate + Hydroquinone (R01868, EC 1.3.5.2). Catalysed by dihydroorotate dehydrogenase: M446_3258. Alternatively: (S)-Dihydroorotate + NAD+ <=> Orotate + H+ + NADH (R01869, EC 1.3.1.14). Catalysed by dihydroorotate dehydrogenase electron transfer subunit: M446_3012; dihydroorotate dehydrogenase (NAD+) catalytic subunit: M446_3011.
5) Orotate + 5-Phospho-alpha-D-ribose 1-diphosphate <=> Orotidine 5'-phosphate. Orotidine 5'-phosphate + Diphosphate <=> Orotate + 5-Phospho-alpha-D-ribose 1-diphosphate (R01870, EC 2.4.2.10). Catalysed by orotate phosphoribosyltransferase: M446_0032.
6) Orotidine 5'-phosphate <=> UMP. Orotidine 5'-phosphate <=> UMP + CO2 (R00965, EC 4.1.1.23). Catalysed by orotidine-5'-phosphate decarboxylase: M446_2629.

[Reaction sequence 74 (genes listed for only part of it)]
1) Chorismate <=> 4-Hydroxybenzoate. Reaction R01302. No gene is listed for this step.
2) 4-Hydroxybenzoate + all-trans-Polyprenyl diphosphate <=> 4-Hydroxy-3-polyprenylbenzoate. all-trans-Polyprenyl diphosphate + 4-Hydroxybenzoate <=> 4-Hydroxy-3-polyprenylbenzoate + Diphosphate (R05000, EC 2.5.1.39). Catalysed by 4-hydroxybenzoate polyprenyltransferase: M446_2246.
3) 4-Hydroxy-3-polyprenylbenzoate <=> 2-Polyprenylphenol. 2-Polyprenylphenol + CO2 <=> 4-Hydroxy-3-polyprenylbenzoate (R04985, EC 4.1.1.98). Catalysed by flavin prenyltransferase: M446_1308.
4) 2-Polyprenylphenol <=> 2-Polyprenyl-6-hydroxyphenol. Reaction R08768. No gene is listed for this step.
5) 2-Polyprenyl-6-hydroxyphenol <=> 2-Polyprenyl-6-methoxyphenol. 2-Polyprenyl-6-hydroxyphenol + S-Adenosyl-L-methionine <=> 2-Polyprenyl-6-methoxyphenol + S-Adenosyl-L-homocysteine (R08769, EC 2.1.1.222). Catalysed by 2-polyprenyl-6-hydroxyphenyl methylase / 3-demethylubiquinone-9 3-methyltransferase: M446_4744.
6) 2-Polyprenyl-6-methoxyphenol <=> 2-Methoxy-6-all-trans-polyprenyl-1,4-benzoquinol. 2-Polyprenyl-6-methoxyphenol + Oxygen <=> 2-Methoxy-6-all-trans-polyprenyl-1,4-benzoquinol + H2O (R12658, EC 1.14.13.-). Catalysed by 2-octaprenyl-6-methoxyphenol hydroxylase: M446_3229, M446_5501.
7) 2-Methoxy-6-all-trans-polyprenyl-1,4-benzoquinol <=> 5-Methoxy-2-methyl-3-(all-trans-polyprenyl)benzene-1,4-diol. S-Adenosyl-L-methionine + 2-Methoxy-6-all-trans-polyprenyl-1,4-benzoquinol <=> S-Adenosyl-L-homocysteine + 5-Methoxy-2-methyl-3-(all-trans-polyprenyl)benzene-1,4-diol (R09737, EC 2.1.1.201). Catalysed by demethylmenaquinone methyltransferase / 2-methoxy-6-polyprenyl-1,4-benzoquinol methylase: M446_6252.
8) 5-Methoxy-2-methyl-3-(all-trans-polyprenyl)benzene-1,4-diol <=> 3-Demethylubiquinol. Reaction R12067. No gene is listed for this step.

The pathway described above: Metabolic pathways - Methylobacterium sp. 4-46
KEGG pathway met01100
